One subsystem of ecModel_batch (SysBioChalmers/EnzymeConstrained_humanModels), a genome-scale metabolic model of Homo sapiens: 199 reactions and 89 genes.

1. HMR_8224
   acetyl-CoA + GD3 → 9-O-acetylated-GD3 + CoA  (cytosol)
   Genes: SLC33A1

2. HMR_8226
   acetyl-CoA + GD3 → 9-O-acetylated-GD3 + CoA  (Golgi apparatus)
   Genes: SLC33A1

3. HMR_8227
   acetyl-CoA + GT3 → 9-O-acetylated-GT3 + CoA  (cytosol)
   Genes: SLC33A1

4. (No1)
   H+ [cytosol] + palmitoyl-CoA [cytosol] + serine [cytosol] + 0.00024155 prot_O15269 [extracellular] + 0.00024155 prot_O15270 [extracellular] + 0.00024155 prot_Q9NUV7 [extracellular] → 3-dehydrosphinganine [cytosol] + CO2 [cytosol] + CoA [cytosol]
   Genes: SPTLC1 and SPTLC2 and SPTLC3

5. (No1)
   3-dehydrosphinganine [cytosol] + H+ [cytosol] + NADPH [cytosol] + 0.00025961 prot_Q06136 [extracellular] → NADP+ [cytosol] + sphinganine [cytosol]
   Genes: KDSR

6. (arm)
   ATP + sphinganine → pmet_HMR_0744  (cytosol)
   Genes: SPHK2 or DBP or SPHK1

7. (No1)
   pmet_HMR_0744 [cytosol] + 0.0065053 prot_Q9NRA0 [extracellular] → ADP [cytosol] + H+ [cytosol] + sphinganine-1-phosphate [cytosol]
   Genes: SPHK2

8. (arm)
   H2O + sphinganine-1-phosphate → pmet_HMR_0746  (cytosol)
   Genes: PLPP1 or LPIN2 or LPIN1

9. (No1)
   pmet_HMR_0746 [cytosol] + 7.8468e-07 prot_O14494 [extracellular] → Pi [cytosol] + sphinganine [cytosol]
   Genes: PLPP1

10. (arm)
   acyl-CoA-LD-SM pool + sphinganine → pmet_HMR_0750  (cytosol)
   Genes: CERS5 or CERS2 or CERS6

11. (No1)
   pmet_HMR_0750 [cytosol] + 0.0046922 prot_Q8N5B7 [extracellular] → CoA [cytosol] + dihydroceramide pool [cytosol] + H+ [cytosol]
   Genes: CERS5

12. (arm)
   dihydroceramide pool + H+ + NADPH + O2 → pmet_HMR_0715  (cytosol)
   Genes: DEGS1 or DEGS2

13. (No1)
   pmet_HMR_0715 [cytosol] + 0.00079365 prot_O15121 [extracellular] → H2O [cytosol] + NADP+ [cytosol] + phytoceramide pool [cytosol]
   Genes: DEGS1

14. (arm)
   H+ + H2O + phytoceramide pool → pmet_HMR_0716  (cytosol)
   Genes: ACER3 or ASAH1 or ASAH2

15. (No1)
   1.6614e-07 prot_Q9NUN7 [extracellular] + pmet_HMR_0716 [cytosol] → fatty acid-LD-SM pool [cytosol] + phytosphingosine [cytosol]
   Genes: ACER3

16. (reversible) (arm)
   fatty acid-LD-SM pool + sphinganine → pmet_HMR_0753_REV  (cytosol)
   Genes: ACER3 or ASAH1 or ASAH2

17. (reversible) (No1)
   1.6614e-07 prot_Q9NUN7 [extracellular] + pmet_HMR_0753_REV [cytosol] → dihydroceramide pool [cytosol] + H+ [cytosol] + H2O [cytosol]
   Genes: ACER3

18. (arm)
   dihydroceramide pool + H+ + H2O → pmet_HMR_0753  (cytosol)
   Genes: ACER3 or ASAH1 or ASAH2

19. (No1)
   1.6614e-07 prot_Q9NUN7 [extracellular] + pmet_HMR_0753 [cytosol] → fatty acid-LD-SM pool [cytosol] + sphinganine [cytosol]
   Genes: ACER3

20. (No2)
   3.0466e-05 prot_Q13510 [extracellular] + pmet_HMR_0753 [cytosol] → fatty acid-LD-SM pool [cytosol] + sphinganine [cytosol]
   Genes: ASAH1

21. (No3)
   3.0466e-05 prot_Q9NR71 [extracellular] + pmet_HMR_0753 [cytosol] → fatty acid-LD-SM pool [cytosol] + sphinganine [cytosol]
   Genes: ASAH2

22. (arm)
   dihydroceramide pool + H+ + NADPH + O2 → pmet_HMR_0754  (cytosol)
   Genes: DEGS1 or DEGS2

23. (No1)
   0.00079365 prot_O15121 [extracellular] + pmet_HMR_0754 [cytosol] → ceramide pool [cytosol] + 2 H2O [cytosol] + NADP+ [cytosol]
   Genes: DEGS1

24. (arm)
   ceramide pool + PC-LD pool → pmet_HMR_0736  (cytosol)
   Genes: SGMS2 or SGMS1

25. (No1)
   0.00017921 prot_Q8NHU3 [extracellular] + pmet_HMR_0736 [cytosol] → 1,2-diacylglycerol-LD-TAG pool [cytosol] + SM pool [cytosol]
   Genes: SGMS2

26. HMR_8245
   H+ + H2O + SM pool → fatty acid-LD-TG1 pool + sphingosylphosphorylcholine  (cytosol)

27. (arm)
   H2O + sphingosylphosphorylcholine → pmet_HMR_8246  (cytosol)
   Genes: SMPD3 or SMPD2 or SMPD4 or SMPD1

28. (No1)
   6.193e-07 prot_Q9NY59 [extracellular] + pmet_HMR_8246 [cytosol] → H+ [cytosol] + phosphocholine [cytosol] + sphingosine [cytosol]
   Genes: SMPD3

29. (arm)
   ATP + sphingosine → pmet_HMR_0773  (cytosol)
   Genes: SPHK2 or DBP or SPHK1

30. (No1)
   0.0065053 prot_Q9NRA0 [extracellular] + pmet_HMR_0773 [cytosol] → ADP [cytosol] + H+ [cytosol] + sphingosine-1-phosphate [cytosol]
   Genes: SPHK2

31. (arm)
   H2O + sphingosine-1-phosphate → pmet_HMR_0775  (cytosol)
   Genes: PLPP1 or LPIN2 or LPIN1

32. (No1)
   7.8468e-07 prot_O14494 [extracellular] + pmet_HMR_0775 [cytosol] → Pi [cytosol] + sphingosine [cytosol]
   Genes: PLPP1

33. (No2)
   7.8468e-07 prot_Q92539 [extracellular] + pmet_HMR_0775 [cytosol] → Pi [cytosol] + sphingosine [cytosol]
   Genes: LPIN2

34. (No3)
   7.8468e-07 prot_Q14693 [extracellular] + pmet_HMR_0775 [cytosol] → Pi [cytosol] + sphingosine [cytosol]
   Genes: LPIN1

35. (No1)
   sphingosine-1-phosphate [cytosol] + 4.6529e-06 prot_O95470 [extracellular] → ethanolamine-phosphate [cytosol] + hexadecenal [cytosol]
   Genes: SGPL1

36. (No1)
   ethanolamine-phosphate [cytosol] + hexadecanal [cytosol] + 4.6529e-06 prot_O95470 [extracellular] → sphinganine-1-phosphate [cytosol]
   Genes: SGPL1

37. HMR_0781, EC 1.3.1.27
   H+ + hexadecenal + NADPH → hexadecanal + NADP+  (cytosol)

38. (No2)
   0.0065053 prot_Q10586 [extracellular] + pmet_HMR_0773 [cytosol] → ADP [cytosol] + H+ [cytosol] + sphingosine-1-phosphate [cytosol]
   Genes: DBP

39. (No3)
   0.0065053 prot_Q9NYA1 [extracellular] + pmet_HMR_0773 [cytosol] → ADP [cytosol] + H+ [cytosol] + sphingosine-1-phosphate [cytosol]
   Genes: SPHK1

40. (No2)
   6.193e-07 prot_O60906 [extracellular] + pmet_HMR_8246 [cytosol] → H+ [cytosol] + phosphocholine [cytosol] + sphingosine [cytosol]
   Genes: SMPD2

41. (No3)
   6.193e-07 prot_Q9NXE4 [extracellular] + pmet_HMR_8246 [cytosol] → H+ [cytosol] + phosphocholine [cytosol] + sphingosine [cytosol]
   Genes: SMPD4

42. (No4)
   6.193e-07 prot_P17405 [extracellular] + pmet_HMR_8246 [cytosol] → H+ [cytosol] + phosphocholine [cytosol] + sphingosine [cytosol]
   Genes: SMPD1

43. (arm)
   H2O + SM pool → pmet_HMR_0795  (cytosol)
   Genes: SMPD3 or SMPD2 or SMPD4 or SMPD1

44. (No1)
   pmet_HMR_0795 [cytosol] + 6.193e-07 prot_Q9NY59 [extracellular] → ceramide pool [cytosol] + H+ [cytosol] + phosphocholine [cytosol]
   Genes: SMPD3

45. (arm)
   ceramide pool + CoA + H+ → pmet_HMR_0758  (cytosol)
   Genes: CERS5 or CERS2 or CERS6

46. (No1)
   0.0046922 prot_Q8N5B7 [extracellular] + pmet_HMR_0758 [cytosol] → acyl-CoA-LD-SM pool [cytosol] + sphingosine [cytosol]
   Genes: CERS5

47. (No2)
   0.0046922 prot_Q96G23 [extracellular] + pmet_HMR_0758 [cytosol] → acyl-CoA-LD-SM pool [cytosol] + sphingosine [cytosol]
   Genes: CERS2

48. (No3)
   0.0046922 prot_Q6ZMG9 [extracellular] + pmet_HMR_0758 [cytosol] → acyl-CoA-LD-SM pool [cytosol] + sphingosine [cytosol]
   Genes: CERS6

49. (No1)
   ATP [cytosol] + ceramide pool [cytosol] + 0.00029219 prot_Q8TCT0 [extracellular] → ADP [cytosol] + ceramide-1P pool [cytosol] + H+ [cytosol]
   Genes: CERK

50. (arm)
   ceramide-1P pool + H2O → pmet_HMR_0767  (cytosol)
   Genes: PLPP1 or LPIN2 or PLPPR2 or LPIN1 or PLPP5

51. (No1)
   7.8468e-07 prot_O14494 [extracellular] + pmet_HMR_0767 [cytosol] → ceramide pool [cytosol] + Pi [cytosol]
   Genes: PLPP1

52. (No1)
   ceramide pool [cytosol] + UDP-glucose [cytosol] + 0.10322 prot_Q16739 [extracellular] → glucosylceramide pool [cytosol] + H+ [cytosol] + UDP [cytosol]
   Genes: UGCG

53. (arm)
   glucosylceramide pool + H2O → pmet_HMR_0762  (cytosol)
   Genes: GBA2 or GBA1

54. (No1)
   pmet_HMR_0762 [cytosol] + 7.9365e-06 prot_Q9HCG7 [extracellular] → ceramide pool [cytosol] + glucose [cytosol]
   Genes: GBA2

55. (No2)
   pmet_HMR_0762 [cytosol] + 7.9365e-06 prot_P04062 [extracellular] → ceramide pool [cytosol] + glucose [cytosol]
   Genes: GBA1

56. (No2)
   7.8468e-07 prot_Q92539 [extracellular] + pmet_HMR_0767 [cytosol] → ceramide pool [cytosol] + Pi [cytosol]
   Genes: LPIN2

57. (No3)
   pmet_HMR_0767 [cytosol] + 7.8468e-07 prot_Q96GM1 [extracellular] → ceramide pool [cytosol] + Pi [cytosol]
   Genes: PLPPR2

58. (No4)
   7.8468e-07 prot_Q14693 [extracellular] + pmet_HMR_0767 [cytosol] → ceramide pool [cytosol] + Pi [cytosol]
   Genes: LPIN1

59. (No5)
   pmet_HMR_0767 [cytosol] + 7.8468e-07 prot_Q8NEB5 [extracellular] → ceramide pool [cytosol] + Pi [cytosol]
   Genes: PLPP5

60. (No2)
   pmet_HMR_0795 [cytosol] + 6.193e-07 prot_O60906 [extracellular] → ceramide pool [cytosol] + H+ [cytosol] + phosphocholine [cytosol]
   Genes: SMPD2

61. (No3)
   pmet_HMR_0795 [cytosol] + 6.193e-07 prot_Q9NXE4 [extracellular] → ceramide pool [cytosol] + H+ [cytosol] + phosphocholine [cytosol]
   Genes: SMPD4

62. (No4)
   pmet_HMR_0795 [cytosol] + 6.193e-07 prot_P17405 [extracellular] → ceramide pool [cytosol] + H+ [cytosol] + phosphocholine [cytosol]
   Genes: SMPD1

63. (No2)
   0.00017921 prot_Q86VZ5 [extracellular] + pmet_HMR_0736 [cytosol] → 1,2-diacylglycerol-LD-TAG pool [cytosol] + SM pool [cytosol]
   Genes: SGMS1

64. (No2)
   9.6106e-06 prot_Q6QHC5 [extracellular] + pmet_HMR_0754 [cytosol] → ceramide pool [cytosol] + 2 H2O [cytosol] + NADP+ [cytosol]
   Genes: DEGS2

65. (arm)
   dihydroceramide pool + NADP+ → pmet_HMR_8219  (cytosol)
   Genes: DEGS1 or DEGS2

66. (No1)
   0.00079365 prot_O15121 [extracellular] + pmet_HMR_8219 [cytosol] → ceramide pool [cytosol] + H+ [cytosol] + NADPH [cytosol]
   Genes: DEGS1

67. (No2)
   9.6106e-06 prot_Q6QHC5 [extracellular] + pmet_HMR_8219 [cytosol] → ceramide pool [cytosol] + H+ [cytosol] + NADPH [cytosol]
   Genes: DEGS2

68. (arm)
   dihydroceramide pool + FAD → pmet_HMR_8220  (cytosol)
   Genes: DEGS1 or DEGS2

69. (No1)
   0.00079365 prot_O15121 [extracellular] + pmet_HMR_8220 [cytosol] → ceramide pool [cytosol] + FADH2 [cytosol]
   Genes: DEGS1

70. (No2)
   9.6106e-06 prot_Q6QHC5 [extracellular] + pmet_HMR_8220 [cytosol] → ceramide pool [cytosol] + FADH2 [cytosol]
   Genes: DEGS2

71. (reversible) (No2)
   3.0466e-05 prot_Q13510 [extracellular] + pmet_HMR_0753_REV [cytosol] → dihydroceramide pool [cytosol] + H+ [cytosol] + H2O [cytosol]
   Genes: ASAH1

72. (reversible) (No3)
   3.0466e-05 prot_Q9NR71 [extracellular] + pmet_HMR_0753_REV [cytosol] → dihydroceramide pool [cytosol] + H+ [cytosol] + H2O [cytosol]
   Genes: ASAH2

73. (No2)
   pmet_HMR_0716 [cytosol] + 3.0466e-05 prot_Q13510 [extracellular] → fatty acid-LD-SM pool [cytosol] + phytosphingosine [cytosol]
   Genes: ASAH1

74. (No3)
   pmet_HMR_0716 [cytosol] + 3.0466e-05 prot_Q9NR71 [extracellular] → fatty acid-LD-SM pool [cytosol] + phytosphingosine [cytosol]
   Genes: ASAH2

75. (No2)
   pmet_HMR_0715 [cytosol] + 9.6106e-06 prot_Q6QHC5 [extracellular] → H2O [cytosol] + NADP+ [cytosol] + phytoceramide pool [cytosol]
   Genes: DEGS2

76. (No2)
   pmet_HMR_0750 [cytosol] + 0.0046922 prot_Q96G23 [extracellular] → CoA [cytosol] + dihydroceramide pool [cytosol] + H+ [cytosol]
   Genes: CERS2

77. (No3)
   pmet_HMR_0750 [cytosol] + 0.0046922 prot_Q6ZMG9 [extracellular] → CoA [cytosol] + dihydroceramide pool [cytosol] + H+ [cytosol]
   Genes: CERS6

78. (No2)
   pmet_HMR_0746 [cytosol] + 7.8468e-07 prot_Q92539 [extracellular] → Pi [cytosol] + sphinganine [cytosol]
   Genes: LPIN2

79. (No3)
   pmet_HMR_0746 [cytosol] + 7.8468e-07 prot_Q14693 [extracellular] → Pi [cytosol] + sphinganine [cytosol]
   Genes: LPIN1

80. (No2)
   pmet_HMR_0744 [cytosol] + 0.0065053 prot_Q10586 [extracellular] → ADP [cytosol] + H+ [cytosol] + sphinganine-1-phosphate [cytosol]
   Genes: DBP

81. (No3)
   pmet_HMR_0744 [cytosol] + 0.0065053 prot_Q9NYA1 [extracellular] → ADP [cytosol] + H+ [cytosol] + sphinganine-1-phosphate [cytosol]
   Genes: SPHK1

82. (No1)
   H2O + sphingosine-1-phosphate + 7.8468e-07 prot_O14494 → Pi + sphingosine  (extracellular)
   Genes: PLPP1

83. (No1)
   LacCer pool [Golgi apparatus] + UDP-N-acetyl-D-galactosamine [Golgi apparatus] + 3.0418e-08 prot_Q00973 [extracellular] → GA2 [Golgi apparatus] + H+ [Golgi apparatus] + UDP [Golgi apparatus]
   Genes: B4GALNT1

84. (No1)
   GA2 [Golgi apparatus] + UDP-galactose [Golgi apparatus] + 5.4616e-08 prot_O96024 [extracellular] → GA1 [Golgi apparatus] + H+ [Golgi apparatus] + UDP [Golgi apparatus]
   Genes: B3GALT4

85. (arm)
   CMP-N-acetylneuraminate + GA1 → pmet_HMR_8167  (Golgi apparatus)
   Genes: ST3GAL1 or ST3GAL4 or ST3GAL2

86. (No1)
   8.6806e-06 prot_Q11201 [extracellular] + pmet_HMR_8167 [Golgi apparatus] → CMP [Golgi apparatus] + GM1b [Golgi apparatus] + H+ [Golgi apparatus]
   Genes: ST3GAL1

87. (arm)
   CMP-N-acetylneuraminate + GM1b → pmet_HMR_8168  (Golgi apparatus)
   Genes: ST6GALNAC4 or ST6GALNAC6

88. (No1)
   pmet_HMR_8168 [Golgi apparatus] + 0.00047081 prot_Q9H4F1 [extracellular] → CMP [Golgi apparatus] + GD1alpha [Golgi apparatus] + H+ [Golgi apparatus]
   Genes: ST6GALNAC4

89. (No2)
   pmet_HMR_8168 [Golgi apparatus] + 0.00047081 prot_Q969X2 [extracellular] → CMP [Golgi apparatus] + GD1alpha [Golgi apparatus] + H+ [Golgi apparatus]
   Genes: ST6GALNAC6

90. (No2)
   0.00047081 prot_Q11206 [extracellular] + pmet_HMR_8167 [Golgi apparatus] → CMP [Golgi apparatus] + GM1b [Golgi apparatus] + H+ [Golgi apparatus]
   Genes: ST3GAL4

91. (No3)
   8.6806e-06 prot_Q16842 [extracellular] + pmet_HMR_8167 [Golgi apparatus] → CMP [Golgi apparatus] + GM1b [Golgi apparatus] + H+ [Golgi apparatus]
   Genes: ST3GAL2

92. (No1)
   CMP-N-acetylneuraminate [Golgi apparatus] + GD3 [Golgi apparatus] + 0.00047081 prot_O15466 [extracellular] → CMP [Golgi apparatus] + GT3 [Golgi apparatus] + H+ [Golgi apparatus]
   Genes: ST8SIA5

93. HMR_8228
   acetyl-CoA + GT3 → 9-O-acetylated-GT3 + CoA  (Golgi apparatus)
   Genes: SLC33A1

94. (No1)
   GT3 [Golgi apparatus] + UDP-N-acetyl-D-galactosamine [Golgi apparatus] + 3.0418e-08 prot_Q00973 [extracellular] → GT2 [Golgi apparatus] + H+ [Golgi apparatus] + UDP [Golgi apparatus]
   Genes: B4GALNT1

95. (No1)
   GT2 [Golgi apparatus] + UDP-galactose [Golgi apparatus] + 5.4616e-08 prot_O96024 [extracellular] → GT1c [Golgi apparatus] + H+ [Golgi apparatus] + UDP [Golgi apparatus]
   Genes: B3GALT4

96. (No1)
   CMP-N-acetylneuraminate [Golgi apparatus] + LacCer pool [Golgi apparatus] + 0.45929 prot_Q9UNP4 [extracellular] → CMP [Golgi apparatus] + GM3 [Golgi apparatus] + H+ [Golgi apparatus]
   Genes: ST3GAL5

97. (No1)
   GM3 [Golgi apparatus] + UDP-N-acetyl-D-galactosamine [Golgi apparatus] + 3.0418e-08 prot_Q00973 [extracellular] → GM2 [Golgi apparatus] + UDP [Golgi apparatus]
   Genes: B4GALNT1

98. (No1)
   GM2 [Golgi apparatus] + UDP-galactose [Golgi apparatus] + 5.4616e-08 prot_O96024 [extracellular] → GM1 [Golgi apparatus] + UDP [Golgi apparatus]
   Genes: B3GALT4

99. (arm)
   CMP-N-acetylneuraminate + GM1 → pmet_HMR_8188  (Golgi apparatus)
   Genes: ST3GAL1 or ST3GAL4 or ST3GAL2

100. (No1)
   8.6806e-06 prot_Q11201 [extracellular] + pmet_HMR_8188 [Golgi apparatus] → CMP [Golgi apparatus] + GD1a [Golgi apparatus]
   Genes: ST3GAL1

101. (No1)
   CMP-N-acetylneuraminate [Golgi apparatus] + GD1a [Golgi apparatus] + 0.00047081 prot_Q969X2 [extracellular] → CMP [Golgi apparatus] + GT1aalpha [Golgi apparatus] + H+ [Golgi apparatus]
   Genes: ST6GALNAC6

102. (No2)
   0.00047081 prot_Q11206 [extracellular] + pmet_HMR_8188 [Golgi apparatus] → CMP [Golgi apparatus] + GD1a [Golgi apparatus]
   Genes: ST3GAL4

103. (No3)
   8.6806e-06 prot_Q16842 [extracellular] + pmet_HMR_8188 [Golgi apparatus] → CMP [Golgi apparatus] + GD1a [Golgi apparatus]
   Genes: ST3GAL2

104. (No1)
   GD3 [Golgi apparatus] + UDP-N-acetyl-D-galactosamine [Golgi apparatus] + 3.0418e-08 prot_Q00973 [extracellular] → GD2 [Golgi apparatus] + H+ [Golgi apparatus] + UDP [Golgi apparatus]
   Genes: B4GALNT1

105. (No1)
   GD2 [Golgi apparatus] + UDP-galactose [Golgi apparatus] + 5.4616e-08 prot_O96024 [extracellular] → GD1b [Golgi apparatus] + H+ [Golgi apparatus] + UDP [Golgi apparatus]
   Genes: B3GALT4

106. (arm)
   CMP-N-acetylneuraminate + GD1b → pmet_HMR_8189  (Golgi apparatus)
   Genes: ST3GAL1 or ST3GAL4 or ST3GAL2

107. (No1)
   8.6806e-06 prot_Q11201 [extracellular] + pmet_HMR_8189 [Golgi apparatus] → CMP [Golgi apparatus] + GT1b [Golgi apparatus] + H+ [Golgi apparatus]
   Genes: ST3GAL1

108. (No1)
   CMP-N-acetylneuraminate [Golgi apparatus] + GT1b [Golgi apparatus] + 0.00047081 prot_Q969X2 [extracellular] → CMP [Golgi apparatus] + GQ1balpha [Golgi apparatus] + H+ [Golgi apparatus]
   Genes: ST6GALNAC6

109. (No2)
   0.00047081 prot_Q11206 [extracellular] + pmet_HMR_8189 [Golgi apparatus] → CMP [Golgi apparatus] + GT1b [Golgi apparatus] + H+ [Golgi apparatus]
   Genes: ST3GAL4

110. (No3)
   8.6806e-06 prot_Q16842 [extracellular] + pmet_HMR_8189 [Golgi apparatus] → CMP [Golgi apparatus] + GT1b [Golgi apparatus] + H+ [Golgi apparatus]
   Genes: ST3GAL2

111. (No1)
   D-galactosyl-N-acylsphingosine [Golgi apparatus] + PAPS [Golgi apparatus] + 0.0002572 prot_Q99999 [extracellular] → H+ [Golgi apparatus] + PAP [Golgi apparatus] + sulfatide galactocerebroside [Golgi apparatus]
   Genes: GAL3ST1

112. (No1)
   H2O [lysosome] + sulfatide galactocerebroside [lysosome] + 1.6534e-05 prot_P15289 [extracellular] → D-galactosyl-N-acylsphingosine [lysosome] + H+ [lysosome] + sulfate [lysosome]
   Genes: ARSA

113. (No1)
   D-galactosyl-N-acylsphingosine [lysosome] + H2O [lysosome] + 0.00018275 prot_P54803 [extracellular] → ceramide pool [lysosome] + galactose [lysosome]
   Genes: GALC

114. (No1)
   ceramide pool [lysosome] + H+ [lysosome] + H2O [lysosome] + 3.0466e-05 prot_Q13510 [extracellular] → fatty acid-LD-TG1 pool [lysosome] + sphingosine [lysosome]
   Genes: ASAH1

115. N-Acylsphingosine Amidohydrolase (No1)
   ceramide pool [lysosome] + H2O [lysosome] + 3.0466e-05 prot_Q13510 [extracellular] → sphingosine [lysosome] + R Total [lysosome]
   Genes: ASAH1

116. (No1)
   digalactosylceramide [Golgi apparatus] + PAPS [Golgi apparatus] + 0.0002572 prot_Q99999 [extracellular] → digalactosylceramidesulfate [Golgi apparatus] + H+ [Golgi apparatus] + PAP [Golgi apparatus]
   Genes: GAL3ST1

117. (No1)
   digalactosylceramide [lysosome] + H2O [lysosome] + 2.7778e-11 prot_P06280 [extracellular] → D-galactosyl-N-acylsphingosine [lysosome] + galactose [lysosome]
   Genes: GLA

118. (No1)
   H2O [endoplasmic reticulum] + sphinganine-1-phosphate [endoplasmic reticulum] + 2.8607e-07 prot_Q9BX95 [extracellular] → Pi [endoplasmic reticulum] + sphinganine [endoplasmic reticulum]
   Genes: SGPP1

119. (No1)
   H2O [endoplasmic reticulum] + sphingosine-1-phosphate [endoplasmic reticulum] + 2.8607e-07 prot_Q9BX95 [extracellular] → Pi [endoplasmic reticulum] + sphingosine [endoplasmic reticulum]
   Genes: SGPP1

120. (No1)
   H2O [endoplasmic reticulum] + sphingosine-1-phosphate [endoplasmic reticulum] + 4.6529e-06 prot_O95470 [extracellular] → ethanolamine-phosphate [endoplasmic reticulum] + H+ [endoplasmic reticulum] + palmitate [endoplasmic reticulum]
   Genes: SGPL1

121. (No1)
   ceramide pool [endoplasmic reticulum] + UDP-glucose [endoplasmic reticulum] + 0.10322 prot_Q16739 [extracellular] → glucosylceramide pool [endoplasmic reticulum] + H+ [endoplasmic reticulum] + UDP [endoplasmic reticulum]
   Genes: UGCG

122. (arm)
   glucosylceramide pool + UDP-galactose → pmet_HMR_0765  (endoplasmic reticulum)
   Genes: GLT8D1 or B4GALT7 or PIGV or PIGB or POMGNT1 or B4GALT1 or UGGT2 or GALNT7 or B4GALT2 or PIGZ or B4GALT4 or STT3A or UGGT1 or B4GALNT3 or PIGM or OGT or B4GALT5 or B4GALT3 or B3GALNT2 or POGLUT1 or STT3B or B3GNT2 or POFUT3 or QTGAL or B3GNT4 or B3GNT5 or FUT7 or B3GLCT or ENSG00000189366 or FUT4 or POFUT4 or B3GNT9

123. (No1)
   pmet_HMR_0765 [endoplasmic reticulum] + 5.4616e-08 prot_Q68CQ7 [extracellular] → H+ [endoplasmic reticulum] + LacCer pool [endoplasmic reticulum] + UDP [endoplasmic reticulum]
   Genes: GLT8D1

124. (No2)
   pmet_HMR_0765 [endoplasmic reticulum] + 5.4616e-08 prot_Q9UBV7 [extracellular] → H+ [endoplasmic reticulum] + LacCer pool [endoplasmic reticulum] + UDP [endoplasmic reticulum]
   Genes: B4GALT7

125. (No3)
   pmet_HMR_0765 [endoplasmic reticulum] + 5.4616e-08 prot_Q9NUD9 [extracellular] → H+ [endoplasmic reticulum] + LacCer pool [endoplasmic reticulum] + UDP [endoplasmic reticulum]
   Genes: PIGV

126. (No4)
   pmet_HMR_0765 [endoplasmic reticulum] + 5.4616e-08 prot_Q92521 [extracellular] → H+ [endoplasmic reticulum] + LacCer pool [endoplasmic reticulum] + UDP [endoplasmic reticulum]
   Genes: PIGB

127. (No5)
   pmet_HMR_0765 [endoplasmic reticulum] + 5.4616e-08 prot_Q8WZA1 [extracellular] → H+ [endoplasmic reticulum] + LacCer pool [endoplasmic reticulum] + UDP [endoplasmic reticulum]
   Genes: POMGNT1

128. (No6)
   5.4616e-08 prot_P15291 [extracellular] + pmet_HMR_0765 [endoplasmic reticulum] → H+ [endoplasmic reticulum] + LacCer pool [endoplasmic reticulum] + UDP [endoplasmic reticulum]
   Genes: B4GALT1

129. (No7)
   pmet_HMR_0765 [endoplasmic reticulum] + 5.4616e-08 prot_Q9NYU1 [extracellular] → H+ [endoplasmic reticulum] + LacCer pool [endoplasmic reticulum] + UDP [endoplasmic reticulum]
   Genes: UGGT2

130. (No8)
   5.4616e-08 prot_Q86SF2 [extracellular] + pmet_HMR_0765 [endoplasmic reticulum] → H+ [endoplasmic reticulum] + LacCer pool [endoplasmic reticulum] + UDP [endoplasmic reticulum]
   Genes: GALNT7

131. (No9)
   5.4616e-08 prot_O60909 [extracellular] + pmet_HMR_0765 [endoplasmic reticulum] → H+ [endoplasmic reticulum] + LacCer pool [endoplasmic reticulum] + UDP [endoplasmic reticulum]
   Genes: B4GALT2

132. (No10)
   pmet_HMR_0765 [endoplasmic reticulum] + 5.4616e-08 prot_Q86VD9 [extracellular] → H+ [endoplasmic reticulum] + LacCer pool [endoplasmic reticulum] + UDP [endoplasmic reticulum]
   Genes: PIGZ

133. (No11)
   pmet_HMR_0765 [endoplasmic reticulum] + 7.716e-05 prot_O60513 [extracellular] → H+ [endoplasmic reticulum] + LacCer pool [endoplasmic reticulum] + UDP [endoplasmic reticulum]
   Genes: B4GALT4

134. (No12)
   0.024172 prot_P46977 [extracellular] + pmet_HMR_0765 [endoplasmic reticulum] → H+ [endoplasmic reticulum] + LacCer pool [endoplasmic reticulum] + UDP [endoplasmic reticulum]
   Genes: STT3A

135. (No13)
   pmet_HMR_0765 [endoplasmic reticulum] + 5.4616e-08 prot_Q9NYU2 [extracellular] → H+ [endoplasmic reticulum] + LacCer pool [endoplasmic reticulum] + UDP [endoplasmic reticulum]
   Genes: UGGT1

136. (No14)
   pmet_HMR_0765 [endoplasmic reticulum] + 5.4616e-08 prot_Q6L9W6 [extracellular] → H+ [endoplasmic reticulum] + LacCer pool [endoplasmic reticulum] + UDP [endoplasmic reticulum]
   Genes: B4GALNT3

137. (No15)
   pmet_HMR_0765 [endoplasmic reticulum] + 5.4616e-08 prot_Q9H3S5 [extracellular] → H+ [endoplasmic reticulum] + LacCer pool [endoplasmic reticulum] + UDP [endoplasmic reticulum]
   Genes: PIGM

138. (No16)
   pmet_HMR_0765 [endoplasmic reticulum] + 0.00011201 prot_O15294 [extracellular] → H+ [endoplasmic reticulum] + LacCer pool [endoplasmic reticulum] + UDP [endoplasmic reticulum]
   Genes: OGT

139. (No17)
   5.4616e-08 prot_O43286 [extracellular] + pmet_HMR_0765 [endoplasmic reticulum] → H+ [endoplasmic reticulum] + LacCer pool [endoplasmic reticulum] + UDP [endoplasmic reticulum]
   Genes: B4GALT5

140. (No18)
   5.4616e-08 prot_O60512 [extracellular] + pmet_HMR_0765 [endoplasmic reticulum] → H+ [endoplasmic reticulum] + LacCer pool [endoplasmic reticulum] + UDP [endoplasmic reticulum]
   Genes: B4GALT3

141. (No19)
   pmet_HMR_0765 [endoplasmic reticulum] + 5.4616e-08 prot_Q8NCR0 [extracellular] → H+ [endoplasmic reticulum] + LacCer pool [endoplasmic reticulum] + UDP [endoplasmic reticulum]
   Genes: B3GALNT2

142. (No20)
   pmet_HMR_0765 [endoplasmic reticulum] + 0.0076523 prot_Q8NBL1 [extracellular] → H+ [endoplasmic reticulum] + LacCer pool [endoplasmic reticulum] + UDP [endoplasmic reticulum]
   Genes: POGLUT1

143. (No21)
   pmet_HMR_0765 [endoplasmic reticulum] + 0.024172 prot_Q8TCJ2 [extracellular] → H+ [endoplasmic reticulum] + LacCer pool [endoplasmic reticulum] + UDP [endoplasmic reticulum]
   Genes: STT3B

144. (No22)
   pmet_HMR_0765 [endoplasmic reticulum] + 0.0015694 prot_Q9NY97 [extracellular] → H+ [endoplasmic reticulum] + LacCer pool [endoplasmic reticulum] + UDP [endoplasmic reticulum]
   Genes: B3GNT2

145. (No23)
   pmet_HMR_0765 [endoplasmic reticulum] + 5.4616e-08 prot_Q6P4F1 [extracellular] → H+ [endoplasmic reticulum] + LacCer pool [endoplasmic reticulum] + UDP [endoplasmic reticulum]
   Genes: POFUT3

146. (No24)
   pmet_HMR_0765 [endoplasmic reticulum] + 5.4616e-08 prot_Q67FW5 [extracellular] → H+ [endoplasmic reticulum] + LacCer pool [endoplasmic reticulum] + UDP [endoplasmic reticulum]
   Genes: QTGAL

147. (No25)
   pmet_HMR_0765 [endoplasmic reticulum] + 0.0015694 prot_Q9C0J1 [extracellular] → H+ [endoplasmic reticulum] + LacCer pool [endoplasmic reticulum] + UDP [endoplasmic reticulum]
   Genes: B3GNT4

148. (No26)
   pmet_HMR_0765 [endoplasmic reticulum] + 5.4616e-08 prot_Q9BYG0 [extracellular] → H+ [endoplasmic reticulum] + LacCer pool [endoplasmic reticulum] + UDP [endoplasmic reticulum]
   Genes: B3GNT5

149. (No27)
   pmet_HMR_0765 [endoplasmic reticulum] + 5.4616e-08 prot_Q11130 [extracellular] → H+ [endoplasmic reticulum] + LacCer pool [endoplasmic reticulum] + UDP [endoplasmic reticulum]
   Genes: FUT7

150. (No28)
   pmet_HMR_0765 [endoplasmic reticulum] + 5.4616e-08 prot_Q6Y288 [extracellular] → H+ [endoplasmic reticulum] + LacCer pool [endoplasmic reticulum] + UDP [endoplasmic reticulum]
   Genes: B3GLCT

151. (No29)
   pmet_HMR_0765 [endoplasmic reticulum] + 5.4616e-08 prot_Q6GMV1 [extracellular] → H+ [endoplasmic reticulum] + LacCer pool [endoplasmic reticulum] + UDP [endoplasmic reticulum]
   Genes: ENSG00000189366

152. (No30)
   pmet_HMR_0765 [endoplasmic reticulum] + 5.4616e-08 prot_P22083 [extracellular] → H+ [endoplasmic reticulum] + LacCer pool [endoplasmic reticulum] + UDP [endoplasmic reticulum]
   Genes: FUT4

153. (No31)
   pmet_HMR_0765 [endoplasmic reticulum] + 5.4616e-08 prot_Q495W5 [extracellular] → H+ [endoplasmic reticulum] + LacCer pool [endoplasmic reticulum] + UDP [endoplasmic reticulum]
   Genes: POFUT4

154. (No32)
   pmet_HMR_0765 [endoplasmic reticulum] + 5.4616e-08 prot_Q6UX72 [extracellular] → H+ [endoplasmic reticulum] + LacCer pool [endoplasmic reticulum] + UDP [endoplasmic reticulum]
   Genes: B3GNT9

155. Beta-1, 4 N-Acetylgalactosaminyltransferase (No1)
   UDP-N-acetyl-D-galactosamine [Golgi apparatus] + Galactosyl Glucosyl Ceramide [Golgi apparatus] + 3.0418e-08 prot_Q00973 [extracellular] → GA2 [Golgi apparatus] + H+ [Golgi apparatus] + UDP [Golgi apparatus]
   Genes: B4GALNT1

156. Alkaline Ceramidase 1 (Acer1) Or Alkaline Ceramidase 3 (Acer3) (No1)
   ceramide pool [endoplasmic reticulum] + H2O [endoplasmic reticulum] + 1.6614e-07 prot_Q9NUN7 [extracellular] → sphingosine [endoplasmic reticulum] + R Total [endoplasmic reticulum]
   Genes: ACER3

157. Alkaline Ceramidase 2 (Acer2) Or Alkaline Ceramidase 3 (Acer3) (No1)
   H2O [Golgi apparatus] + dihydroceramide pool [Golgi apparatus] + 1.6614e-07 prot_Q9NUN7 [extracellular] → R Total [Golgi apparatus] + sphinganine [Golgi apparatus]
   Genes: ACER3

158. Beta-Galactosidase, Lysosomal (arm)
   H2O + Ganglioside Gm1 → pmet_BGAL1l  (lysosome)
   Genes: CTSA or GALNS or GLB1 or GM2A or PSAP or NEU1

159. Beta-Galactosidase, Lysosomal (No1)
   1.5632e-07 prot_P10619 [extracellular] + pmet_BGAL1l [lysosome] → galactose [lysosome] + N-Acetyl-Beta-D-Galactosaminyl-(1->4)-[Alpha-N-Acetylneuraminosyl-(2->3)]-Beta-D-Galactosyl-Beta-D-Glucosyl-(1<->1)-Ceramide Anion [lysosome]
   Genes: CTSA

160. Hexosaminidase A, Lysosomal (No1)
   H2O [lysosome] + N-Acetyl-Beta-D-Galactosaminyl-(1->4)-[Alpha-N-Acetylneuraminosyl-(2->3)]-Beta-D-Galactosyl-Beta-D-Glucosyl-(1<->1)-Ceramide Anion [lysosome] + 2.0032e-07 prot_P07686 [extracellular] + 2.0032e-07 prot_P06865 [extracellular] + 2.0032e-07 prot_P17900 [extracellular] → GM3 [lysosome] + N-acetylgalactosamine [lysosome]
   Genes: HEXB and GM2A and HEXA

161. Sialidase, Lysosomal (Neu1) (No1)
   GM3 [lysosome] + H2O [lysosome] + 1.5632e-07 prot_P16278 [extracellular] + 1.5632e-07 prot_P10619 [extracellular] + 1.5632e-07 prot_Q99519 [extracellular] + 1.5632e-07 prot_P34059 [extracellular] → N-acetylneuraminate [lysosome] + Galactosyl Glucosyl Ceramide [lysosome]
   Genes: CTSA and GALNS and GLB1 and NEU1

162. Beta-Galactosidase, Lysosomal (No2)
   5.1824e-05 prot_P34059 [extracellular] + pmet_BGAL1l [lysosome] → galactose [lysosome] + N-Acetyl-Beta-D-Galactosaminyl-(1->4)-[Alpha-N-Acetylneuraminosyl-(2->3)]-Beta-D-Galactosyl-Beta-D-Glucosyl-(1<->1)-Ceramide Anion [lysosome]
   Genes: GALNS

163. Beta-Galactosidase, Lysosomal (No3)
   1.9069e-06 prot_P16278 [extracellular] + pmet_BGAL1l [lysosome] → galactose [lysosome] + N-Acetyl-Beta-D-Galactosaminyl-(1->4)-[Alpha-N-Acetylneuraminosyl-(2->3)]-Beta-D-Galactosyl-Beta-D-Glucosyl-(1<->1)-Ceramide Anion [lysosome]
   Genes: GLB1

164. Beta-Galactosidase, Lysosomal (No4)
   pmet_BGAL1l [lysosome] + 1.5632e-07 prot_P17900 [extracellular] → galactose [lysosome] + N-Acetyl-Beta-D-Galactosaminyl-(1->4)-[Alpha-N-Acetylneuraminosyl-(2->3)]-Beta-D-Galactosyl-Beta-D-Glucosyl-(1<->1)-Ceramide Anion [lysosome]
   Genes: GM2A

165. Beta-Galactosidase, Lysosomal (No5)
   pmet_BGAL1l [lysosome] + 1.5632e-07 prot_P07602 [extracellular] → galactose [lysosome] + N-Acetyl-Beta-D-Galactosaminyl-(1->4)-[Alpha-N-Acetylneuraminosyl-(2->3)]-Beta-D-Galactosyl-Beta-D-Glucosyl-(1<->1)-Ceramide Anion [lysosome]
   Genes: PSAP

166. Beta-Galactosidase, Lysosomal (No6)
   1.2077e-05 prot_Q99519 [extracellular] + pmet_BGAL1l [lysosome] → galactose [lysosome] + N-Acetyl-Beta-D-Galactosaminyl-(1->4)-[Alpha-N-Acetylneuraminosyl-(2->3)]-Beta-D-Galactosyl-Beta-D-Glucosyl-(1<->1)-Ceramide Anion [lysosome]
   Genes: NEU1

167. Beta-Galactosidase, Lysosomal (arm)
   H2O + GA1 → pmet_BGAL2l  (lysosome)
   Genes: CTSA or GALNS or GLB1 or GM2A or PSAP or NEU1

168. Beta-Galactosidase, Lysosomal (No1)
   1.5632e-07 prot_P10619 [extracellular] + pmet_BGAL2l [lysosome] → galactose [lysosome] + GA2 [lysosome]
   Genes: CTSA

169. Hexosaminidase A;Lysosomal Or Hexosaminidase B;Lysosomal (arm)
   H2O + GA2 → pmet_HEXAHBl  (lysosome)
   Genes: (HEXB and GM2A and HEXA) or (HEXB and GM2A)

170. Hexosaminidase A;Lysosomal Or Hexosaminidase B;Lysosomal (No1)
   2.0032e-07 prot_P07686 [extracellular] + 2.0032e-07 prot_P06865 [extracellular] + 2.0032e-07 prot_P17900 [extracellular] + pmet_HEXAHBl [lysosome] → N-acetylgalactosamine [lysosome] + Galactosyl Glucosyl Ceramide [lysosome]
   Genes: HEXB and GM2A and HEXA

171. Hexosaminidase A;Lysosomal Or Hexosaminidase B;Lysosomal (No2)
   2.0032e-07 prot_P07686 [extracellular] + 2.0032e-07 prot_P17900 [extracellular] + pmet_HEXAHBl [lysosome] → N-acetylgalactosamine [lysosome] + Galactosyl Glucosyl Ceramide [lysosome]
   Genes: HEXB and GM2A

172. Beta-Galactosidase, Lysosomal (No2)
   5.1824e-05 prot_P34059 [extracellular] + pmet_BGAL2l [lysosome] → galactose [lysosome] + GA2 [lysosome]
   Genes: GALNS

173. Beta-Galactosidase, Lysosomal (No3)
   1.9069e-06 prot_P16278 [extracellular] + pmet_BGAL2l [lysosome] → galactose [lysosome] + GA2 [lysosome]
   Genes: GLB1

174. Beta-Galactosidase, Lysosomal (No4)
   1.5632e-07 prot_P17900 [extracellular] + pmet_BGAL2l [lysosome] → galactose [lysosome] + GA2 [lysosome]
   Genes: GM2A

175. Beta-Galactosidase, Lysosomal (No5)
   1.5632e-07 prot_P07602 [extracellular] + pmet_BGAL2l [lysosome] → galactose [lysosome] + GA2 [lysosome]
   Genes: PSAP

176. Beta-Galactosidase, Lysosomal (No6)
   1.2077e-05 prot_Q99519 [extracellular] + pmet_BGAL2l [lysosome] → galactose [lysosome] + GA2 [lysosome]
   Genes: NEU1

177. Beta-Galactosidase, Lysosomal (No1)
   H2O [lysosome] + GD1b [lysosome] + 1.9069e-06 prot_P16278 [extracellular] → galactose [lysosome] + GD2 [lysosome]
   Genes: GLB1

178. Hexosaminidase A, Lysosomal (No1)
   H2O [lysosome] + GD2 [lysosome] + 2.0032e-07 prot_P07686 [extracellular] + 2.0032e-07 prot_P06865 [extracellular] → N-acetylgalactosamine [lysosome] + GD3 [lysosome]
   Genes: HEXB and HEXA

179. Alpha-Galactosidase, Lysosomal (No1)
   globotriaosylceramide [lysosome] + H2O [lysosome] + 2.7778e-11 prot_P06280 [extracellular] + 2.7778e-11 prot_P07602 [extracellular] → galactose [lysosome] + Galactosyl Glucosyl Ceramide [lysosome]
   Genes: GLA and PSAP

180. Sialidase, Plasma Membrane (Neu3) (No1)
   H2O + GD1a + 1.2077e-05 prot_Q9UQ49 → N-acetylneuraminate + Ganglioside Gm1  (extracellular)
   Genes: NEU3

181. Sialidase, Plasma Membrane (Neu3) (No1)
   GQ1b + H2O + 1.2077e-05 prot_Q9UQ49 → N-acetylneuraminate + GT1b  (extracellular)
   Genes: NEU3

182. Sialidase, Plasma Membrane (Neu3) (No1)
   H2O + GT1b + 1.2077e-05 prot_Q9UQ49 → N-acetylneuraminate + GD1b  (extracellular)
   Genes: NEU3

183. Sialidase, Plasma Membrane (Neu3) (No1)
   H2O + GD1b + 1.2077e-05 prot_Q9UQ49 → N-acetylneuraminate + Ganglioside Gm1  (extracellular)
   Genes: NEU3

184. Sialidase, Plasma Membrane (Neu3) (No1)
   H2O + GD2 + 1.2077e-05 prot_Q9UQ49 → N-acetylneuraminate + N-Acetyl-Beta-D-Galactosaminyl-(1->4)-[Alpha-N-Acetylneuraminosyl-(2->3)]-Beta-D-Galactosyl-Beta-D-Glucosyl-(1<->1)-Ceramide Anion  (extracellular)
   Genes: NEU3

185. Hexosaminidase A, Plasma Membrane (No1)
   H2O + N-Acetyl-Beta-D-Galactosaminyl-(1->4)-[Alpha-N-Acetylneuraminosyl-(2->3)]-Beta-D-Galactosyl-Beta-D-Glucosyl-(1<->1)-Ceramide Anion + 2.0032e-07 prot_P07686 + 2.0032e-07 prot_P06865 + 2.0032e-07 prot_P17900 → N-acetylgalactosamine + GM3  (extracellular)
   Genes: HEXB and GM2A and HEXA

186. Sialidase, Plasma Membrane (Neu3) (No1)
   H2O + GM3 + 1.2077e-05 prot_Q9UQ49 → N-acetylneuraminate + Galactosyl Glucosyl Ceramide  (extracellular)
   Genes: NEU3

187. Beta-Galactosidase, Plasma Membrane (No1)
   H2O + Galactosyl Glucosyl Ceramide + 1.9069e-06 prot_P16278 → galactose + glucosylceramide pool  (extracellular)
   Genes: GLB1

188. (arm)
   galactose + glucosylceramide pool → pmet_HMR_0766  (extracellular)
   Genes: GLB1L or GLB1

189. (No1)
   pmet_HMR_0766 + 6.2704e-07 prot_Q6UWU2 → H2O + LacCer pool  (extracellular)
   Genes: GLB1L

190. (No2)
   1.9069e-06 prot_P16278 + pmet_HMR_0766 → H2O + LacCer pool  (extracellular)
   Genes: GLB1

191. Beta-Glucosidase, Plasma Membrane (Gba2) (No1)
   glucosylceramide pool + H2O + 7.9365e-06 prot_Q9HCG7 → glucose + ceramide pool  (extracellular)
   Genes: GBA2

192. Sphingomyelin Synthase 2 (No1)
   PC-LD pool + ceramide pool + 0.00017921 prot_Q8NHU3 → 1,2-diacylglycerol-LD-TAG pool + SM pool  (extracellular)
   Genes: SGMS2

193. Alpha-N-Acetylneuraminate Alpha-2, 8-Sialyltransferase (No1)
   GM3 + CMP-N-acetylneuraminate + 0.00047081 prot_Q92187 → CMP + H+ + GD3  (extracellular)
   Genes: ST8SIA4

194. Sialidase, Plasma Membrane (Neu3) (No1)
   H2O + GD3 + 1.2077e-05 prot_Q9UQ49 → N-acetylneuraminate + GM3  (extracellular)
   Genes: NEU3

195. Sialidase, Plasma Membrane (Neu3) (No1)
   H2O + GM1b + 1.2077e-05 prot_Q9UQ49 → N-acetylneuraminate + GA1  (extracellular)
   Genes: NEU3

196. (arm)
   ceramide pool + PC-LD pool → pmet_HMR_0735  (Golgi apparatus)
   Genes: SGMS2 or SGMS1

197. (No1)
   pmet_HMR_0735 [Golgi apparatus] + 0.00017921 prot_Q8NHU3 [extracellular] → 1,2-diacylglycerol-LD-TAG pool [Golgi apparatus] + SM pool [Golgi apparatus]
   Genes: SGMS2

198. (No1)
   H2O [Golgi apparatus] + SM pool [Golgi apparatus] + 6.193e-07 prot_Q9NY59 [extracellular] → ceramide pool [Golgi apparatus] + H+ [Golgi apparatus] + phosphocholine [Golgi apparatus]
   Genes: SMPD3

199. (No2)
   pmet_HMR_0735 [Golgi apparatus] + 0.00017921 prot_Q86VZ5 [extracellular] → 1,2-diacylglycerol-LD-TAG pool [Golgi apparatus] + SM pool [Golgi apparatus]
   Genes: SGMS1

Genes: SLC33A1, DEGS1, DEGS2, ACER3, ASAH1, ASAH2, SGMS2, SGMS1, SPTLC1, SPTLC2, SPTLC3, KDSR, SPHK2, DBP, SPHK1, PLPP1, LPIN2, LPIN1, SGPL1, CERS5, CERS2, CERS6, CERK, UGCG, GBA2, GBA1, GLT8D1, B4GALT7, PIGV, PIGB, POMGNT1, B4GALT1, UGGT2, GALNT7, B4GALT2, PIGZ, B4GALT4, STT3A, UGGT1, B4GALNT3, PIGM, OGT, B4GALT5, B4GALT3, B3GALNT2, POGLUT1, STT3B, B3GNT2, POFUT3, QTGAL, B3GNT4, B3GNT5, FUT7, B3GLCT, ENSG00000189366, FUT4, POFUT4, B3GNT9, GLB1L, GLB1, PLPPR2, PLPP5, SMPD3, SMPD2, SMPD4, SMPD1, B4GALNT1, B3GALT4, ST3GAL1, ST3GAL4, ST3GAL2, ST6GALNAC4, ST6GALNAC6, ST8SIA5, ST3GAL5, GAL3ST1, ARSA, GALC, GLA, SGPP1, CTSA, GALNS, GM2A, PSAP, NEU1, HEXB, HEXA, NEU3, ST8SIA4

Subsystem: Sphingolipid metabolism